One subsystem of SRR9275277.asm1 (Gibbons-Lab/2021_microbiome_course_data), a genome-scale metabolic model of an organism or community that the file does not name: 47 reactions and 17 genes.
The model file names no subsystems; reactions are grouped by the subsystem or pathway that their identifiers have in BiGG, VMH, KEGG or MetaCyc, so a group may be only a fragment of its pathway.

reaction | equation | compartment | EC | gene rule | PMID
Adenylate kinase (Inorganic triphosphate) | AMP + Inorganic triphosphate <-> ADP + Diphosphate | cytosol | 2.7.4.3 | k141_64_173 | -
Adenylate kinase (Inorganic triphosphate) | AMP + Inorganic triphosphate <-> ADP + Diphosphate | cytosol | - | k141_64_173 | -
NCAIR synthetase and NCAIR mutase | 5-amino-1-(5-phospho-D-ribosyl)imidazole + ATP + Bicarbonate -> 5-amino-1-(5-phospho-D-ribosyl)imidazole-4-carboxylate + ADP + H+ + Phosphate | cytosol | - | k141_29_5 | -
Aspartate carbamoyltransferase | L-Aspartate + Carbamoyl phosphate -> N-Carbamoyl-L-aspartate + H+ + Phosphate | cytosol | - | k141_39_80 | -
ATP pyridoxal 5'-phosphotransferase | ATP + Pyridoxamine -> ADP + Pyridoxamine 5'-phosphate + H+ | cytosol | - | k141_39_56 | -
DTTP cytidine 5'-phosphotransferase | Cytidine + DTTP <-> CMP + DTDP + H+ | cytosol | - | k141_16_41 | -
CMP deaminase | CMP + H2O + H+ -> Ammonium + UMP | cytosol | 3.5.4.12 | k141_64_218 | -
CTP synthase  NH3 | ATP + Ammonium + UTP -> ADP + CTP + 2 H+ + Phosphate | cytosol | 6.3.4.2 | k141_39_111 | -
Cytidine kinase (ATP) | ATP + Cytidine -> ADP + CMP + H+ | cytosol | - | k141_16_41 | -
Cytidine kinase (GTP) | Cytidine + GTP -> CMP + GDP + H+ | cytosol | - | k141_16_41 | -
Cytidylate kinase (dCMP,dGTP) | Cytidine + DGTP <-> CMP + DGDP + H+ | cytosol | - | k141_16_41 | -
DATP cytidine 5'-phosphotransferase | Cytidine + DATP -> CMP + DADP + H+ | cytosol | - | k141_16_41 | -
DATP uridine 5'-phosphotransferase | DATP + Uridine -> DADP + UMP + H+ | cytosol | - | k141_16_41 | -
DCTP cytidine 5'-phosphotransferase | Cytidine + DCTP -> CMP + DCDP + H+ | cytosol | - | k141_16_41 | -
DGTP uridine 5'-phosphotransferase | DGTP + Uridine -> DGDP + UMP + H+ | cytosol | - | k141_16_41 | -
Dihydoorotic acid dehydrogenase NAD | (S)-Dihydroorotate + NAD+ -> H+ + NADH + Orotate | cytosol | - | k141_66_28 and k141_66_29 | -
Deoxyribokinase | ATP + Deoxyribose -> 2-Deoxy-D-ribose 5-phosphate + ADP + H+ | cytosol | - | k141_11_44 | -
DTTP uridine 5'-phosphotransferase | DTTP + Uridine -> DTDP + UMP + H+ | cytosol | - | k141_16_41 | -
DUTP cytidine 5'-phosphotransferase | Cytidine + DUTP -> CMP + DUDP + H+ | cytosol | - | k141_16_41 | -
DUTP uridine 5'-phosphotransferase | DUTP + Uridine -> DUDP + UMP + H+ | cytosol | - | k141_16_41 | -
Glutamyl-tRNA synthetase | ATP + L-Glutamate + TRNA (Glu) -> AMP + L-Glutamyl-tRNA(Glu) + Diphosphate | cytosol | - | k141_41_17 | -
5-Methylcytosine aminohydrolase | 5-Methylcytosine + H2O + H+ -> Ammonium + Thymine | cytosol | 3.5.4.1 | k141_51_138 | -
Nucleoside triphosphate pyrophosphorylase (ditp) | DITP(4-) + H2O -> DIMP C10H12N4O7P + Diphosphate + H+ | cytosol | - | k141_70_105 | -
Nucleoside triphosphate pyrophosphorylase (xtp) | H2O + XTP -> Diphosphate + Xanthosine 5'-phosphate + H+ | cytosol | - | k141_70_105 | -
Nucleoside triphosphate pyrophosphorylase (dgtp) | DGTP + H2O -> DGMP + Diphosphate + H+ | cytosol | - | k141_70_105 | -
Nucleoside triphosphate pyrophosphorylase (gtp) | GTP + H2O -> GMP + Diphosphate + H+ | cytosol | - | k141_70_105 | -
Nucleoside triphosphate pyrophosphorylase (utp) | H2O + UTP -> Diphosphate + UMP + H+ | cytosol | - | k141_70_105 | -
Nucleoside triphosphate pyrophosphorylase (itp) | H2O + ITP -> IMP + Diphosphate + H+ | cytosol | - | k141_70_105 | -
Purine-nucleoside phosphorylase (Adenosine) | Adenosine + Phosphate <-> Adenine + Alpha-D-Ribose 1-phosphate | cytosol | - | k141_31_49 | -
Purine-nucleoside phosphorylase (Deoxyadenosine) | Deoxyadenosine + Phosphate <-> 2-Deoxy-D-ribose 1-phosphate + Adenine | cytosol | - | k141_31_49 | -
Deoxyuridine phosphorylase | Deoxyuridine + Phosphate <-> 2-Deoxy-D-ribose 1-phosphate + Uracil | cytosol | - | k141_31_49 | -
Purine-nucleoside phosphorylase (Deoxyguanosine) | Deoxyguanosine + Phosphate <-> 2-Deoxy-D-ribose 1-phosphate + Guanine | cytosol | - | k141_31_49 | -
Purine-nucleoside phosphorylase (Deoxyinosine) | Deoxyinosine + Phosphate <-> 2-Deoxy-D-ribose 1-phosphate + Hypoxanthine | cytosol | - | k141_31_49 | -
Purine-nucleoside phosphorylase (Inosine) | Inosine + Phosphate <-> Hypoxanthine + Alpha-D-Ribose 1-phosphate | cytosol | - | k141_31_49 | -
Purine-nucleoside phosphorylase (Xanthosine) | Phosphate + Xanthosine <-> Alpha-D-Ribose 1-phosphate + Xanthine | cytosol | - | k141_31_49 | -
Pyrimidine-nucleoside phosphorylase (cytosine) | Cytidine + Phosphate <-> Cytosine + Alpha-D-Ribose 1-phosphate | cytosol | - | - | -
Purine-nucleoside phosphorylase (Guanosine) | Guanosine + Phosphate -> Guanine + Alpha-D-Ribose 1-phosphate | cytosol | - | k141_31_49 | -
Thymidine kinase (ATP:thymidine) | ATP + Thymidine -> ADP + DTMP + H+ | cytosol | - | k141_51_84 | -
UTP cytidine 5'-phosphotransferase | Cytidine + UTP -> CMP + UDP + H+ | cytosol | - | k141_16_41 | -
DCTP uridine 5'-phosphotransferase | DCTP + Uridine -> DCDP + UMP + H+ | cytosol | - | k141_16_41 | -
UTP uridine 5'-phosphotransferase | Uridine + UTP -> UDP + UMP + H+ | cytosol | - | k141_16_41 | -
Uridine kinase (ATP:Uridine) | ATP + Uridine -> ADP + UMP + H+ | cytosol | - | k141_16_41 | -
Uridine kinase (GTP:Uridine) | GTP + Uridine -> GDP + UMP + H+ | cytosol | - | k141_16_41 | -
Uridine kinase (ITP:Uridine) | ITP + Uridine -> IDP + UMP + H+ | cytosol | - | k141_16_41 | -
ITP cytidine 5'-phosphotransferase | Cytidine + ITP -> CMP + IDP + H+ | cytosol | - | k141_10_48 | -
Deoxyuridine kinase (ATP:Deoxyuridine) | ATP + Deoxyuridine -> ADP + DUMP + H+ | cytosol | - | k141_51_84 | -
5'-nucleotidase (dUMP) | DUMP + H2O -> Deoxyuridine + Phosphate | cytosol | - | k141_32_96 or k141_51_84 | -

Subsystem: Nucleotide Metabolism